Pyrimidine metabolism in Xylella fastidiosa 9a5c
Subsystem of Xylella fastidiosa 9a5c (ModelSEED/ProjectNotebooks), a genome-scale metabolic model of Xylella fastidiosa 9a5c. It holds 34 reactions and 29 genes.
The model file names no subsystems; reactions are grouped by the subsystem or pathway that their identifiers have in BiGG, VMH, KEGG or MetaCyc, so a group may be only a fragment of its pathway.

- Uracil + ribose-5-phosphate <=> H2O + Pseudouridine 5'-phosphate in the cytosol. Uracil hydro-lyase (adding D-ribose 5-phosphate) (EC 3.2.-.-, 4.2.1.70), encoded by peg_1197 or peg_936 or peg_1369 or peg_2590 or peg_237 or peg_2439.
- ATP + UDP <=> UTP + ADP in the cytosol. ATP:nucleoside-diphosphate phosphatransferase (EC 2.7.4.6), encoded by peg_455.
- ATP + UTP + NH3 <=> Phosphate + 2 H+ + CTP + ADP in the cytosol. UTP:ammonia ligase(ADP-forming) (EC 6.3.4.2), encoded by peg_1284.
- H2O + H+ + CTP => UTP + NH3 in the cytosol. CTP aminohydrolase (EC 3.5.4.13), encoded by peg_759.
- L-Glutamine + H2O + ATP + UTP => Phosphate + 2 H+ + CTP + L-Glutamate + ADP in the cytosol. UTP:ammonia ligase(ADP-forming) (EC 6.3.4.2), encoded by peg_1284.
- ATP + CDP <=> CTP + ADP in the cytosol. ATP:nucleoside-diphosphate phosphatransferase (EC 2.7.4.6), encoded by peg_455.
- H2O + UTP => PPi + UMP in the cytosol. Uridine triphosphate pyrophosphohydrolase (EC 3.6.1.19, 3.6.1.8), encoded by peg_186.
- H2O + UMP => Uridine + Phosphate + H+ in the cytosol. Uridine 5'-monophosphate phosphohydrolase (EC 3.1.3.5), encoded by peg_2075.
- ATP + UMP <=> UDP + ADP in the cytosol. ATP:nucleoside-phosphate phosphotransferase (EC 2.7.4.14, 2.7.4.22, 2.7.4.4), encoded by peg_1055.
- S-Dihydroorotate + H2O <=> N-Carbamoyl-L-aspartate + H+ in the cytosol. (S)-Dihydroorotate amidohydrolase (EC 3.5.2.3), encoded by peg_985.
- ATP + CMP <=> ADP + CDP in the cytosol. ATP:CMP phosphotransferase (EC 2.7.4.14, 2.7.4.25), encoded by peg_2425.
- trdrd + CDP => trdox + H2O + dCDP in the cytosol. 2'-Deoxycytidine diphosphate:oxidized-thioredoxin 2'-oxidoreductase (EC 1.17.4.1), encoded by peg_1194 and peg_1193.
- dCDP + ATP <=> dCTP + ADP in the cytosol. ATP:nucleoside-diphosphate phosphatransferase (EC 2.7.4.6), encoded by peg_455.
- H2O + H+ + dCTP => dUTP + NH3 in the cytosol. dCTP aminohydrolase (EC 3.5.4.13), encoded by peg_759.
- ATP + dUDP <=> dUTP + ADP in the cytosol. ATP:nucleoside-diphosphate phosphatransferase (EC 2.7.4.6), encoded by peg_455.
- H2O + dUTP => PPi + dUMP in the cytosol. dUTP nucleotidohydrolase (EC 3.6.1.19, 3.6.1.23), encoded by peg_150 or peg_186.
- 5-10-Methylenetetrahydrofolate + dUMP => dTMP + Dihydrofolate in the cytosol. 5,10-Methylenetetrahydrofolate:dUMP C-methyltransferase (EC 2.1.1.45), encoded by peg_2318.
- ATP + dTMP <=> dTDP + ADP in the cytosol. ATP:dTMP phosphotransferase (EC 2.7.4.12, 2.7.4.13, 2.7.4.9), encoded by peg_577.
- dTDP + ATP <=> TTP + ADP in the cytosol. ATP:nucleoside-diphosphate phosphatransferase (EC 2.7.4.6), encoded by peg_455.
- H2O + dTMP => Phosphate + H+ + Thymidine in the cytosol. Thymidylate 5'-phosphohydrolase (EC 3.1.3.35, 3.1.3.5), encoded by peg_2075.
- Phosphate + H+ + Thymidine <=> deoxyribose-1-phosphate + Thymine in the cytosol. Thymidine:orthophosphate deoxyribosyltransferase (EC 2.4.2.2, 2.4.2.4), encoded by peg_1994 or peg_1504.
- H2O + dUMP => Phosphate + H+ + Deoxyuridine in the cytosol. 5'-nucleotidase (dUMP) (EC 3.1.3.5), encoded by peg_2075 or peg_855.
- ATP + dUMP <=> ADP + dUDP in the cytosol. ATP:dTMP phosphotransferase (EC 2.7.4.4, 2.7.4.9), encoded by peg_1055.
- dCMP + ATP <=> dCDP + ADP in the cytosol. ATP:CMP phosphotransferase (EC 2.7.4.14, 2.7.4.25), encoded by peg_2425.
- trdox + H+ + NADPH <=> trdrd + NADP in the cytosol. TRDR (EC 1.6.4.5, 1.8.1.9), encoded by peg_1444.
- UDP + trdrd => trdox + H2O + dUDP in the cytosol. 2'-Deoxyuridine 5'-diphosphate:oxidized-thioredoxin (EC 1.17.4.1), encoded by peg_1194 and peg_1193.
- H2O + CMP => Phosphate + H+ + Cytidine in the cytosol. Cytidine-5'-monophosphate phosphohydrolase (EC 3.1.3.5, 3.1.3.91), encoded by peg_2075.
- Cytidine + ITP <=> IDP + CMP in the cytosol. ITP:cytidine 5'-phosphotransferase (EC 2.7.1.48), encoded by peg_2425.
- dCMP + H2O => Deoxycytidine + Phosphate + H+ in the cytosol. 2'-Deoxycytidine 5'-monophosphate phosphohydrolase (EC 3.1.3.-, 3.1.3.5), encoded by peg_2075.
- L-Glutamine + H2O + 2 ATP + H2CO3 => Carbamoylphosphate + Phosphate + H+ + L-Glutamate + 2 ADP in the cytosol. Carbon-dioxide:L-glutamine amido-ligase (ADP-forming, (EC 6.3.5.5), encoded by peg_1103 and peg_1104.
- Carbamoylphosphate + L-Aspartate => Phosphate + N-Carbamoyl-L-aspartate + 2 H+ in the cytosol. Carbamoyl-phosphate:L-aspartate carbamoyltransferase (EC 2.1.3.2), encoded by peg_2212.
- S-Dihydroorotate + O2 => H2O2 + Orotate in the cytosol. (S)-Dihydroorotate:oxygen oxidoreductase (EC 1.3.3.1, 1.3.98.1), encoded by peg_2555.
- Orotate + PRPP => PPi + Orotidylic acid in the cytosol. Orotidine-5'-phosphate:pyrophosphate phosphoribosyltransferase (EC 2.4.2.10), encoded by peg_153.
- H+ + Orotidylic acid => CO2 + UMP in the cytosol. Orotidine-5'-phosphate carboxy-lyase (EC 4.1.1.23), encoded by peg_34.